Transport [c, e] in Saccharomyces cerevisiae S288C
Subsystem of The Consensus Genome-Scale Metabolic Model of Yeast (hongzhonglu/digital_cell_course), a genome-scale metabolic model of Saccharomyces cerevisiae S288C. It holds 207 reactions and 90 genes.

1. ATPase, cytosolic, EC 3.6.1.5, 3.6.3.6
   ATP [cytoplasm] + H2O [cytoplasm] => ADP [cytoplasm] + H+ [extracellular] + phosphate [cytoplasm]
   Genes: (PMP1 and PMP2 and PMA1) or (PMP1 and PMP2 and PMA2) or YND1
   Evidence: PMID 10409709

2. (R,R)-butanediol transport
   (R,R)-2,3-butanediol [cytoplasm] <=> (R,R)-2,3-butanediol [extracellular]
   Evidence: PMID 10938079

3. 2-methylbutyl transport
   2-methylbutyl acetate [cytoplasm] => 2-methylbutyl acetate [extracellular]
   Evidence: PMID 10653746

4. 4-aminobutyrate transport
   gamma-aminobutyrate [extracellular] + H+ [extracellular] => gamma-aminobutyrate [cytoplasm] + H+ [cytoplasm]
   Genes: UGA4 or PUT4

5. 5-formyltetrahydrofolic acid transport
   5-formyltetrahydrofolic acid [extracellular] <=> 5-formyltetrahydrofolic acid [cytoplasm]
   Evidence: PMID 8573145

6. 8-Amino-7-oxononanoate transport
   8-amino-7-oxononanoate [extracellular] + H+ [extracellular] <=> 8-amino-7-oxononanoate [cytoplasm] + H+ [cytoplasm]
   Genes: BIO5
   Evidence: PMID 10333520

7. acetic ester transport
   ethyl acetate [cytoplasm] => ethyl acetate [extracellular]
   Evidence: PMID 10653746

8. adenosine transport
   adenosine [extracellular] + H+ [extracellular] => adenosine [cytoplasm] + H+ [cytoplasm]
   Genes: FUN26
   Evidence: PMID 10827169

9. ammonia transport
   ammonium [extracellular] <=> ammonium [cytoplasm]
   Genes: ATO3 or MEP1 or MEP2 or MEP3
   Evidence: PMID 12966084

10. biotin uptake
   biotin [extracellular] + H+ [extracellular] => biotin [cytoplasm] + H+ [cytoplasm]
   Genes: VHT1

11. cytidine transport
   cytidine [extracellular] + H+ [extracellular] => cytidine [cytoplasm] + H+ [cytoplasm]
   Genes: FUN26
   Evidence: PMID 10827170

12. cytosine transport
   cytosine [extracellular] + H+ [extracellular] => cytosine [cytoplasm] + H+ [cytoplasm]
   Genes: FCY2 or FCY21 or FCY22 or TPN1

13. D-fructose transport
   D-fructose [extracellular] => D-fructose [cytoplasm]
   Genes: HXT15 or HXT7 or HXT6 or HXT3 or HXT13 or HXT10 or HXT4 or HXT1 or HXT5 or HXT8 or HXT9 or HXT16 or HXT2 or HXT17 or HXT11
   Note: equation curated (Issue #332)

14. D-mannose transport
   D-mannose [extracellular] + H+ [extracellular] => D-mannose [cytoplasm] + H+ [cytoplasm]
   Genes: HXT15 or HXT7 or HXT1 or HXT6 or HXT3 or HXT13 or HXT10 or HXT5 or HXT8 or HXT9 or HXT16 or HXT17 or HXT11

15. ethanolamine transport
   ethanolamine [extracellular] <=> ethanolamine [cytoplasm]
   Genes: HNM1
   Evidence: PMID 15201274

16. folic acid transport
   folate [extracellular] <=> folate [cytoplasm]
   Evidence: PMID 15215118

17. glucose transport
   D-glucose [extracellular] => D-glucose [cytoplasm]
   Genes: HXT15 or MPH2 or HXT7 or HXT6 or HXT3 or STL1 or HXT13 or HXT10 or HXT4 or HXT1 or HXT5 or HXT8 or HXT9 or HXT16 or MPH3 or GAL2 or HXT2 or HXT17 or HXT11 or CIN10
   Evidence: PMID 10618490

18. glycerol transport
   glycerol [extracellular] + H+ [extracellular] => glycerol [cytoplasm] + H+ [cytoplasm]
   Genes: STL1 or GUP1 or GUP2
   Evidence: PMID 15703210, 21623372

19. glycine transport
   H+ [extracellular] + L-glycine [extracellular] <=> H+ [cytoplasm] + L-glycine [cytoplasm]
   Genes: AGP1 or GAP1 or TAT2 or PUT4 or DIP5
   Evidence: PMID 9573211

20. inositol transport
   H+ [extracellular] + myo-inositol [extracellular] => H+ [cytoplasm] + myo-inositol [cytoplasm]
   Genes: ITR1 or ITR2

21. iron (II) transport
   iron(2+) [extracellular] => iron(2+) [cytoplasm]
   Genes: FET4 or FET3
   Evidence: PMID 9115232

22. isoamyl acetate transport
   isoamyl acetate [cytoplasm] => isoamyl acetate [extracellular]
   Evidence: PMID 10653746

23. isobutyl acetate transport
   isobutyl acetate [cytoplasm] => isobutyl acetate [extracellular]
   Evidence: PMID 10653746

24. L-alanine transport
   H+ [extracellular] + L-alanine [extracellular] <=> H+ [cytoplasm] + L-alanine [cytoplasm]
   Genes: AGP1 or GAP1 or PUT4 or DIP5
   Evidence: PMID 7495881, 9489675

25. L-asparagine transport
   H+ [extracellular] + L-asparagine [extracellular] <=> H+ [cytoplasm] + L-asparagine [cytoplasm]
   Genes: AGP1 or GNP1 or GAP1 or DIP5
   Evidence: PMID 8660458

26. L-aspartate transport
   H+ [extracellular] + L-aspartate [extracellular] <=> H+ [cytoplasm] + L-aspartate [cytoplasm]
   Genes: AGP3 or GAP1 or DIP5

27. L-carnitine transport
   (R)-carnitine [extracellular] <=> (R)-carnitine [cytoplasm]
   Genes: AGP2

28. L-cystine transport
   H+ [extracellular] + L-cysteine [extracellular] <=> H+ [cytoplasm] + L-cysteine [cytoplasm]
   Genes: BAP2 or TAT1 or AGP1 or BAP3 or GNP1 or GAP1 or TAT2
   Evidence: PMID 9573211

29. L-glutamate transport
   H+ [extracellular] + L-glutamate [extracellular] <=> H+ [cytoplasm] + L-glutamate [cytoplasm]
   Genes: AGP1 or AGP3 or GAP1 or DIP5

30. L-glutamine transport
   H+ [extracellular] + L-glutamine [extracellular] <=> H+ [cytoplasm] + L-glutamine [cytoplasm]
   Genes: AGP1 or GNP1 or GAP1 or DIP5

31. L-isoleucine transport
   H+ [extracellular] + L-isoleucine [extracellular] <=> H+ [cytoplasm] + L-isoleucine [cytoplasm]
   Genes: BAP2 or TAT1 or AGP1 or BAP3 or GAP1

32. L-leucine transport
   H+ [extracellular] + L-leucine [extracellular] <=> H+ [cytoplasm] + L-leucine [cytoplasm]
   Genes: BAP2 or TAT1 or AGP1 or BAP3 or GNP1 or GAP1

33. L-lysine transport
   H+ [extracellular] + L-lysine [extracellular] <=> H+ [cytoplasm] + L-lysine [cytoplasm]
   Genes: GAP1 or LYP1

34. L-methionine transport
   H+ [extracellular] + L-methionine [extracellular] <=> H+ [cytoplasm] + L-methionine [cytoplasm]
   Genes: BAP2 or AGP1 or BAP3 or GNP1 or MUP1 or MUP3 or GAP1

35. L-phenylalanine transport
   H+ [extracellular] + L-phenylalanine [extracellular] <=> H+ [cytoplasm] + L-phenylalanine [cytoplasm]
   Genes: BAP2 or AGP1 or BAP3 or GAP1 or TAT2

36. L-proline transport
   H+ [extracellular] + L-proline [extracellular] <=> H+ [cytoplasm] + L-proline [cytoplasm]
   Genes: GAP1 or PUT4

37. L-serine transport
   H+ [extracellular] + L-serine [extracellular] <=> H+ [cytoplasm] + L-serine [cytoplasm]
   Genes: AGP1 or GNP1 or AGP3 or GAP1 or DIP5 or TMS1

38. L-threonine transport
   H+ [extracellular] + L-threonine [extracellular] <=> H+ [cytoplasm] + L-threonine [cytoplasm]
   Genes: AGP1 or GNP1 or GAP1
   Evidence: PMID 9489675

39. L-tryptophan transport
   H+ [extracellular] + L-tryptophan [extracellular] <=> H+ [cytoplasm] + L-tryptophan [cytoplasm]
   Genes: BAP2 or TAT1 or BAP3 or GAP1 or TAT2
   Evidence: PMID 9573211

40. L-tyrosine transport
   H+ [extracellular] + L-tyrosine [extracellular] <=> H+ [cytoplasm] + L-tyrosine [cytoplasm]
   Genes: BAP2 or TAT1 or AGP1 or BAP3 or GAP1 or TAT2

41. L-valine transport
   H+ [extracellular] + L-valine [extracellular] <=> H+ [cytoplasm] + L-valine [cytoplasm]
   Genes: BAP2 or TAT1 or AGP1 or BAP3 or GAP1

42. pantothenate transport
   (R)-pantothenate [extracellular] + H+ [extracellular] <=> (R)-pantothenate [cytoplasm] + H+ [cytoplasm]
   Genes: FEN2

43. phenethyl acetate transport
   phenethyl acetate [cytoplasm] => phenethyl acetate [extracellular]
   Evidence: PMID 10653746

44. phosphate transport
   H+ [extracellular] + phosphate [extracellular] <=> H+ [cytoplasm] + phosphate [cytoplasm]
   Genes: PHO89 or PHO87 or PHO90 or PHO84 or PHO91

45. potassium transport
   H+ [extracellular] + potassium [extracellular] <=> H+ [cytoplasm] + potassium [cytoplasm]
   Genes: NHX1 or TRK1
   Evidence: PMID 3043197

46. putrescine transport
   H+ [cytoplasm] + putrescine [extracellular] <=> H+ [extracellular] + putrescine [cytoplasm]
   Genes: TPO1 or TPO4
   Evidence: PMID 9920864

47. pyridoxine symport
   H+ [extracellular] + pyridoxine [extracellular] <=> H+ [cytoplasm] + pyridoxine [cytoplasm]
   Genes: TPN1
   Evidence: PMID 12649274

48. sodium proton antiporter
   H+ [extracellular] + sodium [cytoplasm] <=> H+ [cytoplasm] + sodium [extracellular]
   Genes: NHX1 or NHA1

49. spermidine transport
   H+ [cytoplasm] + spermidine [extracellular] <=> H+ [extracellular] + spermidine [cytoplasm]
   Genes: AGP2 or DUR3 or GAP1 or TPO1 or TPO4 or SAM3
   Evidence: PMID 17218313, 9920864

50. spermine transport
   H+ [cytoplasm] + spermine [extracellular] <=> H+ [extracellular] + spermine [cytoplasm]
   Genes: TPO2 or TPO1 or TPO4 or TPO3
   Evidence: PMID 9920864

51. sulfate uniport
   sulphate [extracellular] => sulphate [cytoplasm]
   Genes: SUL1 or SUL2

52. taurine transport
   taurine [cytoplasm] <=> taurine [extracellular]
   Evidence: PMID 8293962

53. water diffusion
   H2O [extracellular] <=> H2O [cytoplasm]
   Genes: AQY2 or AQY1
   Evidence: PMID 9765289

54. 2-isopropylmalate transport
   2-isopropylmalate [cytoplasm] <=> 2-isopropylmalate [extracellular]

55. 2-methyl-1-butanol transport
   2-methylbutanol [cytoplasm] <=> 2-methylbutanol [extracellular]

56. 2-methylbutanal transport
   2-methylbutanal [cytoplasm] <=> 2-methylbutanal [extracellular]

57. 2-methylpropanal transport
   isobutyraldehyde [cytoplasm] <=> isobutyraldehyde [extracellular]

58. 2-phenylethanol transport
   2-phenylethanol [extracellular] <=> 2-phenylethanol [cytoplasm]

59. 3-methyl-oxopentanoate trasport
   (S)-3-methyl-2-oxopentanoate [extracellular] <=> (S)-3-methyl-2-oxopentanoate [cytoplasm]

60. 3-methylbutanal transport
   3-methylbutanal [cytoplasm] <=> 3-methylbutanal [extracellular]
   Note: MetaNetX ID curated (PR #220)

61. 4-aminobenzoate transport
   4-aminobenzoate [cytoplasm] <=> 4-aminobenzoate [extracellular]

62. 7,8-diaminononanoate transport
   7,8-diaminononanoate [extracellular] <=> 7,8-diaminononanoate [cytoplasm]

63. acetaldehyde transport
   acetaldehyde [extracellular] <=> acetaldehyde [cytoplasm]

64. citrate transport
   citrate [extracellular] <=> citrate [cytoplasm]

65. CO2 transport
   CO2 [cytoplasm] <=> CO2 [extracellular]

66. D-glucosamine 6-phosphate uniport
   alpha-D-glucosamine 6-phosphate [extracellular] <=> alpha-D-glucosamine 6-phosphate [cytoplasm]

67. deoxyadenosine transport
   2'-deoxyadenosine [extracellular] => 2'-deoxyadenosine [cytoplasm]

68. deoxycytidine transport
   deoxycytidine [extracellular] => deoxycytidine [cytoplasm]

69. deoxyguanosine transport
   2'-deoxyguanosine [extracellular] => 2'-deoxyguanosine [cytoplasm]

70. deoxyinosine transport
   2'-deoxyinosine [extracellular] => 2'-deoxyinosine [cytoplasm]

71. dTTP uniport
   dTTP [extracellular] <=> dTTP [cytoplasm]

72. ethanol transport
   ethanol [cytoplasm] <=> ethanol [extracellular]

73. myristate (n-C14:0) transport
   myristate [extracellular] <=> myristate [cytoplasm]

74. formate transport
   fumarate [extracellular] <=> fumarate [cytoplasm]

75. glycoaldehyde transport
   glycolaldehyde [extracellular] <=> glycolaldehyde [cytoplasm]

76. guanosine transport
   guanosine [extracellular] => guanosine [cytoplasm]

77. H+ diffusion
   H+ [extracellular] => H+ [cytoplasm]

78. hypoxanthine transport
   hypoxanthine [extracellular] <=> hypoxanthine [cytoplasm]

79. indole-3-acetaldehyde transport
   indol-3-ylacetaldehyde [cytoplasm] <=> indol-3-ylacetaldehyde [extracellular]

80. inosine transport
   inosine [extracellular] => inosine [cytoplasm]

81. isoamyl alcohol transport
   isoamylol [cytoplasm] <=> isoamylol [extracellular]

82. isobutyl alcohol transport
   isobutanol [cytoplasm] <=> isobutanol [extracellular]

83. L-arabinitol transport
   L-arabinitol [extracellular] <=> L-arabinitol [cytoplasm]

84. L-homoserine transport
   L-homoserine [extracellular] <=> L-homoserine [cytoplasm]

85. L-malate transport
   (S)-malate [extracellular] <=> (S)-malate [cytoplasm]

86. alpha-ketoglutarate/malate transporter
   (S)-malate [extracellular] + 2-oxoglutarate [cytoplasm] <=> (S)-malate [cytoplasm] + 2-oxoglutarate [extracellular]

87. 2-oxoglutarate transport
   2-oxoglutarate [extracellular] <=> 2-oxoglutarate [cytoplasm]

88. L-sorbose transport
   L-sorbose [extracellular] <=> L-sorbose [cytoplasm]
   Genes: HXT15 or HXT7 or HXT6 or HXT3 or HXT13 or HXT10 or HXT4 or HXT5 or HXT8 or HXT9 or HXT16 or HXT17 or HXT11

89. NMN transport
   NMN [extracellular] => NMN [cytoplasm]

90. O2 transport
   oxygen [extracellular] <=> oxygen [cytoplasm]

91. oxaloacetate transport
   oxaloacetate [cytoplasm] <=> oxaloacetate [extracellular]

92. PAP uniport
   adenosine 3',5'-bismonophosphate [extracellular] <=> adenosine 3',5'-bismonophosphate [cytoplasm]

93. phenylacetaldehyde transport
   phenylacetaldehyde [cytoplasm] <=> phenylacetaldehyde [extracellular]

94. succinate transport
   succinate [extracellular] <=> succinate [cytoplasm]

95. thymidine transport
   thymidine [extracellular] <=> thymidine [cytoplasm]

96. tryptophol transport
   tryptophol [cytoplasm] <=> tryptophol [extracellular]

97. xanthine transport
   9H-xanthine [extracellular] <=> 9H-xanthine [cytoplasm]

98. xanthosine transport
   xanthosine [extracellular] => xanthosine [cytoplasm]

99. 14-demethyllanosterol transport
   14-demethyllanosterol [extracellular] <=> 14-demethyllanosterol [cytoplasm]

100. ergosta-5,7,22,24(28)-tetraen-3beta-ol transport
   ergosta-5,7,22,24(28)-tetraen-3beta-ol [extracellular] <=> ergosta-5,7,22,24(28)-tetraen-3beta-ol [cytoplasm]

101. octanoate (n-C8:0) transport
   octanoate [extracellular] <=> octanoate [cytoplasm]

102. decanoate (n-C10:0) transport
   decanoate [extracellular] <=> decanoate [cytoplasm]

103. Sodium transport ATPase 5 (EC 3.6.3.7)
   ATP [cytoplasm] + H2O [cytoplasm] + sodium [cytoplasm] => ADP [cytoplasm] + H+ [cytoplasm] + phosphate [cytoplasm] + sodium [extracellular]
   Genes: ENA5 or ENA2 or ENA1
   Note: added after new annotation (PR #142)

104. glycerol 2-phosphate(2-) transport
   glycerol 2-phosphate(2-) [extracellular] <=> glycerol 2-phosphate(2-) [cytoplasm]
   Note: added after the Biolog update (PR #149); bigg:GLYC2Ptex;glycerol 2-phosphate(2-)_P Source | MetaNetX ID curated (PR #220)

105. L-Threonine phosphate transport in via proton symport
   H+ [extracellular] + O-phospho-L-threonine [extracellular] <=> H+ [cytoplasm] + O-phospho-L-threonine [cytoplasm]
   Note: added after the Biolog update (PR #149); seed:rxn11407;O-phospho-L-threonine_P Source

106. Guanosine transport via proton symport
   H+ [extracellular] + guanosine 2'-monophosphate [extracellular] <=> H+ [cytoplasm] + guanosine 2'-monophosphate [cytoplasm]
   Note: added after the Biolog update (PR #149); guanosine 2'-monophosphate_P Source

107. Guanosine transport via proton symport(for 3'-GMP)
   H+ [extracellular] + 3'-GMP [extracellular] <=> H+ [cytoplasm] + 3'-GMP [cytoplasm]
   Note: added after the Biolog update (PR #149); 3'-GMP_P Source

108. 2-Phosphoglycolate transport in/out via proton symport
   H+ [extracellular] + 2-phosphoglycolate [extracellular] <=> H+ [cytoplasm] + 2-phosphoglycolate [cytoplasm]
   Note: added after the Biolog update (PR #149); seed:rxn05473;2-phosphoglycolate_P Source

109. cysteamine S-phosphate transport via proton symport
   cysteamine S-phosphate [extracellular] <=> cysteamine S-phosphate [cytoplasm]
   Note: added after the Biolog update (PR #149); cysteamine S-phosphate_P Source

110. 2-aminobutyrate transport
   H+ [extracellular] + 2-aminobutanoate [extracellular] <=> H+ [cytoplasm] + 2-aminobutanoate [cytoplasm]
   Note: added after the Biolog update (PR #149); 2-aminobutanoate_N Source

111. Uridine 2'-phosphate transport in via proton symport
   H+ [extracellular] + uridine 2'-phosphate [extracellular] <=> H+ [cytoplasm] + uridine 2'-phosphate [cytoplasm]
   Note: added after the Biolog update (PR #149); seed:rxn11403;uridine 2'-phosphate_P Source

112. 3'-UMP transport in via proton symport
   H+ [extracellular] + 3'-UMP [extracellular] <=> H+ [cytoplasm] + 3'-UMP [cytoplasm]
   Note: added after the Biolog update (PR #149); seed:rxn05480;3'-UMP_P Source

113. Gly-Met transport via proton symport
   H+ [extracellular] + Gly-Met [extracellular] <=> H+ [cytoplasm] + Gly-Met [cytoplasm]
   Genes: DAL5 or PTR2
   Note: added after the Biolog update (PR #149); seed:rxn12552;Gly-Met_N Source

114. N-phosphocreatine transport
   H+ [extracellular] + N-phosphocreatine [extracellular] <=> H+ [cytoplasm] + N-phosphocreatine [cytoplasm]
   Note: added after the Biolog update (PR #149); N-phosphocreatine_P Source

115. creatinine transport
   H+ [extracellular] + creatinine [extracellular] <=> H+ [cytoplasm] + creatinine [cytoplasm]
   Note: added after the Biolog update (PR #149); N-phosphocreatine_P Source

116. L-arginine phosphate transport in/out via proton symport
   H+ [extracellular] + N(omega)-phospho-L-arginine [extracellular] <=> H+ [cytoplasm] + N(omega)-phospho-L-arginine [cytoplasm]
   Note: added after the Biolog update (PR #149); seed:rxn05502;N(omega)-phospho-L-arginine_P Source

117. Tripolyphosphate transport in via proton symport
   H+ [extracellular] + triphosphate [extracellular] <=> H+ [cytoplasm] + triphosphate [cytoplasm]
   Note: added after the Biolog update (PR #149); seed:rxn05717;triphosphate_P Source

118. Cytidine- 2'- Monophosphate transport in via proton symport
   H+ [extracellular] + cytidine 2'-phosphate [extracellular] <=> H+ [cytoplasm] + cytidine 2'-phosphate [cytoplasm]
   Note: added after the Biolog update (PR #149); seed:rxn05724;cytidine 2'-phosphate_P Source

119. 2',3'-Cyclic UMP transport in via proton symport
   H+ [extracellular] + 2',3'-cyclic UMP [extracellular] <=> H+ [cytoplasm] + 2',3'-cyclic UMP [cytoplasm]
   Note: added after the Biolog update (PR #149); seed:rxn11402;2',3'-cyclic UMP_P Source

120. 3-Sulfino-L-alanine transport via proton antiport
   H+ [extracellular] + 3-sulfino-L-alanine [extracellular] <=> H+ [cytoplasm] + 3-sulfino-L-alanine [cytoplasm]
   Note: added after the Biolog update (PR #149); seed:rxn12567;3-sulfino-L-alanine_S Source

121. 3AMP transport via diffusion (extracellular to periplasm)
   3'-AMP [extracellular] <=> 3'-AMP [cytoplasm]
   Note: added after the Biolog update (PR #149); seed:rxn07973;3'-AMP_P Source

122. Palatinose transport in via proton symport
   H+ [extracellular] + 6-O-alpha-D-glucopyranosyl-D-fructofuranose [extracellular] <=> H+ [cytoplasm] + 6-O-alpha-D-glucopyranosyl-D-fructofuranose [cytoplasm]
   Note: added after the Biolog update (PR #149); seed:rxn05629;6-O-alpha-D-glucopyranosyl-D-fructofuranose_C Source

123. Acetylcysteine transport via proton symport
   H+ [extracellular] + N-acetyl-L-cysteine [extracellular] <=> H+ [cytoplasm] + N-acetyl-L-cysteine [cytoplasm]
   Note: added after the Biolog update (PR #149); seed:rxn12528;N-acetyl-L-cysteine_S Source

124. etrathionate transport via diffusion
   tetrathionate [extracellular] <=> tetrathionate [cytoplasm]
   Note: added after the Biolog update (PR #149); bigg:TETtex;tetrathionate_S Source

125. 5-Dehydro-D-gluconate transport via proton symport
   H+ [extracellular] + 5-dehydro-D-gluconate [extracellular] <=> H+ [cytoplasm] + 5-dehydro-D-gluconate [cytoplasm]
   Note: added after the Biolog update (PR #149); rhea:28819;5-dehydro-D-gluconate_C Source

126. ala-L-asp-L transport via proton symport
   H+ [extracellular] + Ala-Asp [extracellular] <=> H+ [cytoplasm] + Ala-Asp [cytoplasm]
   Genes: DAL5 or PTR2
   Note: added after the Biolog update (PR #149); seed:rxn12628;Ala-Asp_N Source

127. 2',3'-Cyclic CMP transport in via proton symport
   H+ [extracellular] + 2',3'-cyclic CMP [extracellular] <=> H+ [cytoplasm] + 2',3'-cyclic CMP [cytoplasm]
   Note: added after the Biolog update (PR #149); seed:rxn11401;2',3'-cyclic CMP_P Source

128. Methanol diffusion
   methanol [cytoplasm] => methanol [extracellular]
   Note: added after the Biolog update (PR #149); rhea:34871;methyl alpha-D-glucopyranoside_C Source

129. alpha-Methyl-D-glucoside transport via proton symport
   H+ [extracellular] + methyl alpha-D-glucopyranoside [extracellular] <=> H+ [cytoplasm] + methyl alpha-D-glucopyranoside [cytoplasm]
   Note: added after the Biolog update (PR #149); seed:rxn12524;methyl alpha-D-glucopyranoside_C Source | MetaNetX ID curated (PR #220)

130. D-tagatose uptake via diffusion
   D-tagatose [extracellular] <=> D-tagatose [cytoplasm]
   Genes: HXT15 or HXT7 or HXT6 or HXT3 or HXT13 or HXT10 or HXT4 or HXT1 or HXT5 or HXT8 or HXT9 or HXT16 or HXT2 or HXT17 or HXT11
   Note: added after the Biolog update (PR #149); D-tagatose_C Source

131. Ala-Gln transport via proton symport
   H+ [extracellular] + Ala-Gln [extracellular] <=> H+ [cytoplasm] + Ala-Gln [cytoplasm]
   Genes: DAL5 or PTR2
   Note: added after the Biolog update (PR #149); seed:rxn12568;Ala-Gln_N Source

132. Ala-Thr transport via proton symport (extracellular to cytosol)
   H+ [extracellular] + Ala-Thr [extracellular] <=> H+ [cytoplasm] + Ala-Thr [cytoplasm]
   Genes: DAL5 or PTR2
   Note: added after the Biolog update (PR #149); Ala-Thr_N Source

133. Gly-Asn transport via proton symport (extracellular to cytosol)
   H+ [extracellular] + Gly-Asn [extracellular] <=> H+ [cytoplasm] + Gly-Asn [cytoplasm]
   Genes: DAL5 or PTR2
   Note: added after the Biolog update (PR #149); Gly-Asn_N Source

134. glycerol 1-phosphate transport
   glycerol 1-phosphate [extracellular] <=> glycerol 1-phosphate [cytoplasm]
   Note: added after the Biolog update (PR #149); glycerol 1-phosphate_P Source

135. D-O-Phosphoserine transport in/out via proton symport
   H+ [extracellular] + O-phosphonatooxy-D-serine(2-) [extracellular] <=> H+ [cytoplasm] + O-phosphonatooxy-D-serine(2-) [cytoplasm]
   Note: added after the Biolog update (PR #149); seed:rxn05639;O-phosphonatooxy-D-serine(2-)_P Source

136. L-alanyl-L-glutamate transport in via proton symport
   H+ [extracellular] + Ala-Glu [extracellular] <=> H+ [cytoplasm] + Ala-Glu [cytoplasm]
   Genes: DAL5 or PTR2
   Note: added after the Biolog update (PR #149); rhea:35131;Ala-Glu_N Source

137. L-Cysteate transport via proton symport
   H+ [extracellular] + L-cysteate [extracellular] <=> H+ [cytoplasm] + L-cysteate [cytoplasm]
   Note: added after the Biolog update (PR #149); seed:rxn12602;L-cysteate_S Source

138. 2-Hydroxyethanesulfonate transport via proton symport
   H+ [extracellular] + 2-hydroxyethane-1-sulfonate [extracellular] <=> H+ [cytoplasm] + 2-hydroxyethane-1-sulfonate [cytoplasm]
   Note: added after the Biolog update (PR #149); seed:rxn12535;2-hydroxyethane-1-sulfonate_S Source

139. 3-Oxalomalate transport via proton symport
   H+ [extracellular] + 3-oxalomalate(3-) [extracellular] <=> H+ [cytoplasm] + 3-oxalomalate(3-) [cytoplasm]
   Note: added after the Biolog update (PR #149); seed:rxn12545;3-oxalomalate(3-)_C Source

140. Gly-Gln transport via proton symport
   H+ [extracellular] + Gly-Gln [extracellular] <=> H+ [cytoplasm] + Gly-Gln [cytoplasm]
   Genes: DAL5 or PTR2
   Note: added after the Biolog update (PR #149); seed:rxn12555;Gly-Gln_N Source

141. N-Acetylmethionine transport via proton symport
   H+ [extracellular] + N(alpha)-acetyl-L-methionine [extracellular] <=> H+ [cytoplasm] + N(alpha)-acetyl-L-methionine [cytoplasm]
   Note: added after the Biolog update (PR #149); seed:rxn12570;N(alpha)-acetyl-L-methionine_S Source

142. Phosphotyrosine transport via proton symport
   H+ [extracellular] + O(4)-phospho-L-tyrosine [extracellular] <=> H+ [cytoplasm] + O(4)-phospho-L-tyrosine [cytoplasm]
   Note: added after the Biolog update (PR #149); seed:rxn12580;O(4)-phospho-L-tyrosine_P Source

143. Ala-His transport via proton symport
   H+ [extracellular] + Ala-His [extracellular] <=> H+ [cytoplasm] + Ala-His [cytoplasm]
   Genes: DAL5 or PTR2
   Note: added after the Biolog update (PR #149); seed:rxn12594;Ala-His_N Source

144. thymidine 3-monophosphate transport
   thymidine 3'-monophosphate [extracellular] <=> thymidine 3'-monophosphate [cytoplasm]
   Note: added after the Biolog update (PR #149); thymidine 3'-monophosphate_P Source

145. thymidine 5-monophosphate transport
   thymidine 5'-monophosphate [extracellular] <=> thymidine 5'-monophosphate [cytoplasm]
   Note: added after the Biolog update (PR #149); thymidine 5'-monophosphate_P Source

146. Gly-Glu transport via proton symport (extracellular to cytosol)
   H+ [extracellular] + Gly-Glu [extracellular] <=> H+ [cytoplasm] + Gly-Glu [cytoplasm]
   Genes: DAL5 or PTR2
   Note: added after the Biolog update (PR #149); Gly-Glu_N Source

147. 23cGMP transport via diffusion (extracellular to periplasm)
   2',3'-cyclic GMP [extracellular] <=> 2',3'-cyclic GMP [cytoplasm]
   Note: added after the Biolog update (PR #149); seed:rxn07927;2',3'-cyclic GMP_P Source

148. D-Glycerate 2-phosphate transport in/out via proton symport
   H+ [extracellular] + 2-phospho-D-glyceric acid [extracellular] <=> 2-phospho-D-glyceric acid [cytoplasm] + H+ [cytoplasm]
   Note: added after the Biolog update (PR #149); seed:rxn05474;2-phospho-D-glyceric acid_P Source

149. 3-Phospho-D-glycerate transport in/out via proton symport
   H+ [extracellular] + 3-phosphonato-D-glycerate(3-) [extracellular] <=> 3-phosphonato-D-glycerate(3-) [cytoplasm] + H+ [cytoplasm]
   Note: added after the Biolog update (PR #149); seed:rxn05479;3-phosphonato-D-glycerate(3-)_P Source

150. D-glucose 1-phosphate transport via diffusion
   D-glucose 1-phosphate [extracellular] <=> D-glucose 1-phosphate [cytoplasm]
   Note: added after the Biolog update (PR #149); seed:rxn08545;D-glucose 1-phosphate_P Source

151. carbamoyl phosphate nuclear transport via diffusion
   carbamoyl phosphate [extracellular] <=> carbamoyl phosphate [cytoplasm]
   Note: added after the Biolog update (PR #149); seed:rxn09823;carbamoyl phosphate_P Source

152. Met-Ala transport via proton symport (extracellular to cytosol)
   H+ [extracellular] + Met-Ala [extracellular] <=> H+ [cytoplasm] + Met-Ala [cytoplasm]
   Genes: DAL5 or PTR2
   Note: added after the Biolog update (PR #149); Met-Ala_N Source

153. O-Phospho-L-serine transport in via proton symport
   H+ [extracellular] + 3-phospho-serine [extracellular] <=> 3-phospho-serine [cytoplasm] + H+ [cytoplasm]
   Note: added after the Biolog update (PR #149); seed:rxn05640;3-phospho-serine_P Source

154. GMP transport via proton symport
   H+ [extracellular] + GMP [extracellular] <=> GMP [cytoplasm] + H+ [cytoplasm]
   Note: added after the Biolog update (PR #149); seed:rxn05471;GMP_P Source

155. myo-inositol phosphate transport via diffusion (extracellular to periplasm)
   myo-inositol hexakisphosphate [extracellular] <=> myo-inositol hexakisphosphate [cytoplasm]
   Note: added after the Biolog update (PR #149); seed:rxn08925;myo-inositol hexakisphosphate_P Source

156. D-glucose 6-phosphate transport
   D-glucose 6-phosphate [extracellular] <=> D-glucose 6-phosphate [cytoplasm]
   Note: added after the Biolog update (PR #149); bigg:G6Ptex;D-glucose 6-phosphate_P Source | MetaNetX ID curated (PR #220)

157. UMP transport
   UMP [extracellular] <=> UMP [cytoplasm]
   Note: added after the Biolog update (PR #149); rhea:27926;UMP_P Source

158. Phosphoenolpyruvate transport in via proton symport
   H+ [extracellular] + phosphoenolpyruvate [extracellular] <=> H+ [cytoplasm] + phosphoenolpyruvate [cytoplasm]
   Note: added after the Biolog update (PR #149); seed:rxn05630;phosphoenolpyruvate_P Source

159. Mannose 6-phosphate transport via diffusion (extracellular to periplasm)
   D-mannose 6-phosphate [extracellular] <=> D-mannose 6-phosphate [cytoplasm]
   Note: added after the Biolog update (PR #149); seed:rxn08880;D-mannose 6-phosphate_P Source

160. 6-Phospho-D-gluconate transport in/out via proton symport
   H+ [extracellular] + 6-phospho-D-gluconate [extracellular] <=> 6-phospho-D-gluconate [cytoplasm] + H+ [cytoplasm]
   Note: added after the Biolog update (PR #149); seed:rxn05482;6-phospho-D-gluconate_P Source

161. MAN1P transport in/out via proton symport
   H+ [extracellular] + D-mannose 1-phosphate [extracellular] <=> D-mannose 1-phosphate [cytoplasm] + H+ [cytoplasm]
   Note: added after the Biolog update (PR #149); seed:rxn05609;D-mannose 1-phosphate_P Source

162. Pyrophosphate transport in via proton symport
   2 H+ [extracellular] + diphosphate [extracellular] <=> diphosphate [cytoplasm] + 2 H+ [cytoplasm]
   Note: added after the Biolog update (PR #149); seed:rxn11395;diphosphate_P Source

163. Choline phosphate intracellular transport
   choline phosphate [extracellular] <=> choline phosphate [cytoplasm]
   Note: added after the Biolog update (PR #149); choline phosphate_P Source

164. thiosulfate transport
   thiosulfate [extracellular] <=> thiosulfate [cytoplasm]
   Note: added after the Biolog update (PR #149); rhea:32807;thiosulfate_S Source

165. AMP transport in/out via proton symport
   H+ [extracellular] + AMP [extracellular] <=> AMP [cytoplasm] + H+ [cytoplasm]
   Note: added after the Biolog update (PR #149); seed:rxn05497;AMP_P Source

166. 23cAMP transport via diffusion (extracellular to periplasm)
   2',3'-cyclic AMP [extracellular] <=> 2',3'-cyclic AMP [cytoplasm]
   Note: added after the Biolog update (PR #149); seed:rxn07925;2',3'-cyclic AMP_P Source

167. Adenosine- 2'-Monophosphate transport in via proton symport
   H+ [extracellular] + adenosine 2'-phosphate [extracellular] <=> adenosine 2'-phosphate [cytoplasm] + H+ [cytoplasm]
   Note: added after the Biolog update (PR #149); seed:rxn05721;CMP_P Source

168. CMP transport in/out via proton symport
   H+ [extracellular] + CMP [extracellular] <=> CMP [cytoplasm] + H+ [cytoplasm]
   Note: added after the Biolog update (PR #149); seed:rxn05525;CMP_P Source

169. D-glucosamine transport via diffusion (extracellular to periplasm)
   D-Glucosamine [extracellular] <=> D-Glucosamine [cytoplasm]
   Note: added after the Biolog update (PR #149); seed:rxn08593;D-Glucosamine_C Source

170. Dihydroxyacetone transport via facilitated diffusion
   glycerone [extracellular] <=> glycerone [cytoplasm]
   Note: added after the Biolog update (PR #149); seed:rxn05532;glycerone_C Source

171. Ala-Leu transport via proton symport (extracellular to cytosol)
   H+ [extracellular] + Ala-Leu [extracellular] <=> H+ [cytoplasm] + Ala-Leu [cytoplasm]
   Genes: DAL5 or PTR2
   Note: added after the Biolog update (PR #149); Ala-Leu_N Source

172. L-alanylglycine transport via proton antiport
   H+ [extracellular] + Ala-Gly [extracellular] <=> H+ [cytoplasm] + Ala-Gly [cytoplasm]
   Genes: DAL5 or PTR2
   Note: added after the Biolog update (PR #149); seed:rxn12625;Ala-Gly_N Source

173. N-acetyl-L-glutamate transport
   N-acetyl-L-glutamate [extracellular] <=> N-acetyl-L-glutamate [cytoplasm]
   Note: added after the Biolog update (PR #149); N-acetyl-L-glutamate_N Source

174. Lipoamide transport via proton symport
   H+ [extracellular] + lipoamide [extracellular] <=> H+ [cytoplasm] + lipoamide [cytoplasm]
   Note: added after the Biolog update (PR #149); seed:rxn12577;lipoamide_S Source

175. L-methionine S-oxide transport via diffusion (extracellular)
   L-Methionine S-oxide [extracellular] <=> L-Methionine S-oxide [cytoplasm]
   Note: added after the Biolog update (PR #149); seed:rxn08915;L-Methionine S-oxide_S Source

176. Cysteamine transport via proton antiport
   H+ [extracellular] + cysteamine [extracellular] <=> H+ [cytoplasm] + cysteamine [cytoplasm]
   Note: added after the Biolog update (PR #149); seed:rxn12622;cysteamine S-phosphate_P Source

177. Ca(2+) transport
   H+ [extracellular] + Ca(2+) [extracellular] <=> H+ [cytoplasm] + Ca(2+) [cytoplasm]
   Genes: SMF1
   Note: added for BiomassUpdate (PR #174)

178. chloride transport
   chloride [extracellular] <=> chloride [cytoplasm]
   Genes: BOR1
   Note: added for BiomassUpdate (PR #174)

179. Cu2(+) transport
   H+ [extracellular] + Cu2(+) [extracellular] <=> H+ [cytoplasm] + Cu2(+) [cytoplasm]
   Genes: SMF1
   Note: added for BiomassUpdate (PR #174)

180. Mn(2+) transport
   H+ [extracellular] + Mn(2+) [extracellular] <=> H+ [cytoplasm] + Mn(2+) [cytoplasm]
   Genes: ALR1
   Note: added for BiomassUpdate (PR #174)

181. Zn(2+) transport
   H+ [extracellular] + Zn(2+) [extracellular] <=> H+ [cytoplasm] + Zn(2+) [cytoplasm]
   Genes: ZRT1 or ZRT2
   Note: added for BiomassUpdate (PR #174)

182. Mg(2+) transport
   H+ [extracellular] + Mg(2+) [extracellular] <=> H+ [cytoplasm] + Mg(2+) [cytoplasm]
   Genes: HIP1 or ALR1
   Note: added for BiomassUpdate (PR #174)

183. ethyl hexanoate transport
   ethyl hexanoate [cytoplasm] <=> ethyl hexanoate [extracellular]
   Note: added for FA ester pathways (PR #190)

184. ethyl octanoate transport
   ethyl octanoate [cytoplasm] <=> ethyl octanoate [extracellular]
   Note: added for FA ester pathways (PR #190)

185. ethyl butanoate transport
   ethyl butanoate [cytoplasm] <=> ethyl butanoate [extracellular]
   Note: added for FA ester pathways (PR #190)

186. hexyl acetate transport
   hexyl acetate [cytoplasm] => hexyl acetate [extracellular]
   Note: added for FA ester pathways (PR #190)

187. ethyl decanoate transport
   ethyl decanoate [cytoplasm] => ethyl decanoate [extracellular]
   Note: added for FA ester pathways (PR #190)

188. propanal transport, cytosol
   propanal [cytoplasm] <=> propanal [extracellular]
   Note: added for FA ester pathways (PR #190)

189. 1-propyl alcohol transport, cytosol
   propanol [cytoplasm] <=> propanol [extracellular]
   Note: added for FA ester pathways (PR #190)

190. methional transport, cytosol
   methional [cytoplasm] <=> methional [extracellular]
   Note: added for FA ester pathways (PR #190)

191. methionol transport, cytosol
   methionol [cytoplasm] <=> methionol [extracellular]
   Note: added for FA ester pathways (PR #190)

192. (4-hydroxyphenyl)acetaldehyde transport, cytosol
   (4-hydroxyphenyl)acetaldehyde [cytoplasm] <=> (4-hydroxyphenyl)acetaldehyde [extracellular]
   Note: added for FA ester pathways (PR #190)

193. tyrosol transport, cytosol
   tyrosol [cytoplasm] <=> tyrosol [extracellular]
   Note: added for FA ester pathways (PR #190)

194. tyrosyl acetate transport
   tyrosyl acetate [cytoplasm] => tyrosyl acetate [extracellular]
   Note: added for FA ester pathways (PR #190)

195. methionyl acetate transport
   methionyl acetate [cytoplasm] => methionyl acetate [extracellular]
   Note: added for FA ester pathways (PR #190)

196. propyl acetate transport
   propyl acetate [cytoplasm] => propyl acetate [extracellular]
   Note: added for FA ester pathways (PR #190)

197. ethyl-(2S)-lactate transport
   ethyl (2S)-lactate [cytoplasm] <=> ethyl (2S)-lactate [extracellular]
   Note: Volatile esters and polyphosphate curation (PR #337)

198. ethyl-(2R)-lactate transport
   ethyl (2R)-lactate [cytoplasm] <=> ethyl (2R)-lactate [extracellular]
   Note: Volatile esters and polyphosphate curation (PR #337)

199. diethyl-succinate transport
   diethyl succinate [cytoplasm] <=> diethyl succinate [extracellular]
   Note: Volatile esters and polyphosphate curation (PR #337)

200. monoethyl-succinate transport
   monoethyl succinate [cytoplasm] <=> monoethyl succinate [extracellular]
   Note: Volatile esters and polyphosphate curation (PR #337)

201. ethyl-benzoate transport
   ethyl benzoate [cytoplasm] <=> ethyl benzoate [extracellular]
   Note: Volatile esters and polyphosphate curation (PR #337)

202. ethyl-pyruvate transport
   ethyl pyruvate [cytoplasm] <=> ethyl pyruvate [extracellular]
   Note: Volatile esters and polyphosphate curation (PR #337)

203. benzyl-acetate transport
   benzyl acetate [cytoplasm] <=> benzyl acetate [extracellular]
   Note: Volatile esters and polyphosphate curation (PR #337)

204. ethyl-isobutyrate transport
   ethyl isobutyrate [cytoplasm] <=> ethyl isobutyrate [extracellular]
   Note: Volatile esters and polyphosphate curation (PR #337)

205. ethyl-2-methylbutyrate transport
   ethyl 2-methylbutyrate [cytoplasm] <=> ethyl 2-methylbutyrate [extracellular]
   Note: Volatile esters and polyphosphate curation (PR #337)

206. choline transport
   choline [extracellular] + H+ [extracellular] => choline [cytoplasm] + H+ [cytoplasm]
   Genes: HNM1

207. Protein PNS1 (pH nine-sensitive protein 1)
   choline [cytoplasm] <=> choline [extracellular]
   Genes: PNS1
   Note: added after new annotation (PR #142)